A KEGG organism pathway
Organism: Pseudomonas taetrolens (Prokaryotes > Bacteria > other Gammaproteobacteria > Pseudomonas)
The steps and any description are KEGG's general ones. This genome's genes are matched to them by orthology.

## Reaction sequence 1
Step 1: Pyruvate => (S)-2-Acetolactate. (S)-2-Acetolactate + CO2 <=> 2 Pyruvate (R00226, EC 2.2.1.6). Catalysed by acetolactate synthase I/II/III large subunit: ilvB_1 (NCTC10697_01107), ilvI (NCTC10697_03764); acetolactate synthase I/III small subunit: ilvH (NCTC10697_03763).
Step 2: (S)-2-Acetolactate <=> 3-Hydroxy-3-methyl-2-oxobutanoic acid (R05071, EC 1.1.1.86). Catalysed by ketol-acid reductoisomerase: ilvC_1 (NCTC10697_01709), ilvC_2 (NCTC10697_03762).
Step 3: 3-Hydroxy-3-methyl-2-oxobutanoic acid => (R)-2,3-Dihydroxy-3-methylbutanoate. (R)-2,3-Dihydroxy-3-methylbutanoate + NADP+ <=> 3-Hydroxy-3-methyl-2-oxobutanoic acid + NADPH + H+ (R04440, EC 1.1.1.86). Catalysed by ketol-acid reductoisomerase: ilvC_1, ilvC_2.
- Alternative to steps 2-3: (S)-2-Acetolactate => (R)-2,3-Dihydroxy-3-methylbutanoate. (R)-2,3-Dihydroxy-3-methylbutanoate + NADP+ <=> (S)-2-Acetolactate + NADPH + H+ (R04439, EC 1.1.1.86). Catalysed by ketol-acid reductoisomerase: ilvC_1, ilvC_2.
Step 4: (R)-2,3-Dihydroxy-3-methylbutanoate => 3-Methyl-2-oxobutanoic acid. (R)-2,3-Dihydroxy-3-methylbutanoate <=> 3-Methyl-2-oxobutanoic acid + H2O (R04441, EC 4.2.1.9). Catalysed by dihydroxy-acid dehydratase: ilvD_1 (NCTC10697_00260).
Step 5: 3-Methyl-2-oxobutanoic acid <=> L-Valine. L-Valine + 2-Oxoglutarate <=> 3-Methyl-2-oxobutanoic acid + L-Glutamate (R01214, EC 2.6.1.42). Catalysed by branched-chain amino acid aminotransferase: ilvE (NCTC10697_04126).
Step 6: New starting compound: 2-Oxobutanoate => (S)-2-Aceto-2-hydroxybutanoate. Pyruvate + 2-Oxobutanoate <=> (S)-2-Aceto-2-hydroxybutanoate + CO2 (R08648, EC 2.2.1.6). Catalysed by acetolactate synthase I/II/III large subunit: ilvB_1, ilvI; acetolactate synthase I/III small subunit: ilvH.
Step 7: (S)-2-Aceto-2-hydroxybutanoate <=> (R)-3-Hydroxy-3-methyl-2-oxopentanoate (R05069, EC 1.1.1.86). Catalysed by ketol-acid reductoisomerase: ilvC_1, ilvC_2.
Step 8: (R)-3-Hydroxy-3-methyl-2-oxopentanoate => (R)-2,3-Dihydroxy-3-methylpentanoate. (R)-2,3-Dihydroxy-3-methylpentanoate + NADP+ <=> (R)-3-Hydroxy-3-methyl-2-oxopentanoate + NADPH + H+ (R05068, EC 1.1.1.86). Catalysed by ketol-acid reductoisomerase: ilvC_1, ilvC_2.
Step 9: (R)-2,3-Dihydroxy-3-methylpentanoate => (S)-3-Methyl-2-oxopentanoic acid. (R)-2,3-Dihydroxy-3-methylpentanoate <=> (S)-3-Methyl-2-oxopentanoic acid + H2O (R05070, EC 4.2.1.9). Catalysed by dihydroxy-acid dehydratase: ilvD_1.
Step 10: (S)-3-Methyl-2-oxopentanoic acid <=> L-Isoleucine. L-Isoleucine + 2-Oxoglutarate <=> (S)-3-Methyl-2-oxopentanoic acid + L-Glutamate (R02199, EC 2.6.1.42). Catalysed by branched-chain amino acid aminotransferase: ilvE.

## Reaction sequence 2
Step 1: Oxaloacetate + Acetyl-CoA => Citrate. Citrate + CoA <=> Acetyl-CoA + H2O + Oxaloacetate (R00351, EC 2.3.3.1, 2.3.3.5). Catalysed by citrate synthase: gltA (NCTC10697_01469); 2-methylcitrate synthase: prpC (NCTC10697_01187).
Step 2: Citrate => Isocitrate. Citrate <=> cis-Aconitate + H2O (R01325, EC 4.2.1.3). Catalysed by aconitate hydratase: acnA (NCTC10697_01622); aconitate hydratase 2 / 2-methylisocitrate dehydratase: acnB (NCTC10697_03191). Then: Isocitrate <=> cis-Aconitate + H2O (R01900, EC 4.2.1.3). Catalysed by aconitate hydratase: acnA; aconitate hydratase 2 / 2-methylisocitrate dehydratase: acnB. Alternatively: Citrate <=> Isocitrate (R01324, EC 4.2.1.3). Catalysed by aconitate hydratase: acnA; aconitate hydratase 2 / 2-methylisocitrate dehydratase: acnB.
Step 3: Isocitrate => 2-Oxoglutarate. Isocitrate + NADP+ <=> Oxalosuccinate + NADPH + H+ (R01899, EC 1.1.1.42). Catalysed by isocitrate dehydrogenase: icd2 (NCTC10697_01524), icd (NCTC10697_01525). Then: Oxalosuccinate <=> 2-Oxoglutarate + CO2 (R00268, EC 1.1.1.42). Catalysed by isocitrate dehydrogenase: icd2, icd. Alternatively: Isocitrate + NADP+ <=> 2-Oxoglutarate + CO2 + NADPH + H+ (R00267, EC 1.1.1.42). Catalysed by isocitrate dehydrogenase: icd2, icd.

## Reaction sequence 3
Step 1: L-Glutamate => N-Acetyl-L-glutamate. Acetyl-CoA + L-Glutamate <=> CoA + N-Acetyl-L-glutamate (R00259, EC 2.3.1.1). Catalysed by glutamate N-acetyltransferase / amino-acid N-acetyltransferase: argJ (NCTC10697_03225); amino-acid N-acetyltransferase: argA (NCTC10697_04247).
Step 2: N-Acetyl-L-glutamate => N-Acetyl-L-glutamate 5-phosphate. ATP + N-Acetyl-L-glutamate <=> ADP + N-Acetyl-L-glutamate 5-phosphate (R02649, EC 2.7.2.8). Catalysed by acetylglutamate kinase: argB (NCTC10697_00097).
Step 3: N-Acetyl-L-glutamate 5-phosphate => N-Acetyl-L-glutamate 5-semialdehyde. N-Acetyl-L-glutamate 5-semialdehyde + Orthophosphate + NADP+ <=> N-Acetyl-L-glutamate 5-phosphate + NADPH + H+ (R03443, EC 1.2.1.38). Catalysed by N-acetyl-gamma-glutamyl-phosphate reductase: argC (NCTC10697_00489).
Step 4: N-Acetyl-L-glutamate 5-semialdehyde => N-Acetylornithine. N-Acetylornithine + 2-Oxoglutarate <=> N-Acetyl-L-glutamate 5-semialdehyde + L-Glutamate (R02283, EC 2.6.1.11). Catalysed by acetylornithine/N-succinyldiaminopimelate aminotransferase: argD4 (NCTC10697_00431).
Step 5: N-Acetylornithine => L-Ornithine. N-Acetylornithine + H2O <=> Acetate + L-Ornithine (R00669, EC 3.5.1.16). Catalysed by acetylornithine deacetylase: argE (NCTC10697_03723), argE_2 (NCTC10697_04248). Alternatively: N-Acetylornithine + L-Glutamate <=> L-Ornithine + N-Acetyl-L-glutamate (R02282, EC 2.3.1.35). Catalysed by glutamate N-acetyltransferase / amino-acid N-acetyltransferase: argJ.

## Reaction sequence 4
Step 1: 3-Methyl-2-oxobutanoic acid + Acetyl-CoA => alpha-Isopropylmalate. alpha-Isopropylmalate + CoA <=> Acetyl-CoA + 3-Methyl-2-oxobutanoic acid + H2O (R01213, EC 2.3.3.13). Catalysed by 2-isopropylmalate synthase: leuA_2 (NCTC10697_00933).
Step 2: alpha-Isopropylmalate => (2R,3S)-3-Isopropylmalate. alpha-Isopropylmalate <=> 2-Isopropylmaleate + H2O (R03968, EC 4.2.1.33). Catalysed by 3-isopropylmalate/(R)-2-methylmalate dehydratase large subunit: leuC_1 (NCTC10697_02604), leuC_2 (NCTC10697_02740); 3-isopropylmalate/(R)-2-methylmalate dehydratase small subunit: leuD1_1 (NCTC10697_02603), leuD1_2 (NCTC10697_02741). Then: (2R,3S)-3-Isopropylmalate <=> 2-Isopropylmaleate + H2O (R04001, EC 4.2.1.33). Catalysed by 3-isopropylmalate/(R)-2-methylmalate dehydratase large subunit: leuC_1, leuC_2; 3-isopropylmalate/(R)-2-methylmalate dehydratase small subunit: leuD1_1, leuD1_2.
Step 3: (2R,3S)-3-Isopropylmalate => 4-Methyl-2-oxopentanoate. (2R,3S)-3-Isopropylmalate + NAD+ <=> (2S)-2-Isopropyl-3-oxosuccinate + NADH + H+ (R04426, EC 1.1.1.85). Catalysed by 3-isopropylmalate dehydrogenase: leuB (NCTC10697_02601). Then: 4-Methyl-2-oxopentanoate + CO2 <=> (2S)-2-Isopropyl-3-oxosuccinate (R01652). Non-enzymatic.

## Reaction sequence 5 (genes listed for only part of it)
Step 1: L-Aspartate => 4-Phospho-L-aspartate. ATP + L-Aspartate <=> ADP + 4-Phospho-L-aspartate (R00480, EC 2.7.2.4). Catalysed by aspartate kinase: lysC (NCTC10697_03311).
Step 2: 4-Phospho-L-aspartate => L-Aspartate 4-semialdehyde. L-Aspartate 4-semialdehyde + Orthophosphate + NADP+ <=> 4-Phospho-L-aspartate + NADPH + H+ (R02291, EC 1.2.1.11). Catalysed by aspartate-semialdehyde dehydrogenase: asd (NCTC10697_02600).
Step 3: L-Aspartate 4-semialdehyde => L-2,4-Diaminobutanoate. L-Glutamate + L-Aspartate 4-semialdehyde <=> 2-Oxoglutarate + L-2,4-Diaminobutanoate (R06977, EC 2.6.1.76). Catalysed by diaminobutyrate-2-oxoglutarate transaminase: dat (NCTC10697_01642).
Step 4: L-2,4-Diaminobutanoate => N(gamma)-Acetyldiaminobutyrate. Reaction R06978. No gene is listed for this step.
Step 5: N(gamma)-Acetyldiaminobutyrate => Ectoine. Reaction R06979. No gene is listed for this step.

## Reaction sequence 6 (genes listed for only part of it)
Step 1: Pyruvate => (R)-2-Methylmalate. Reaction R07399. No gene is listed for this step.
Step 2: (R)-2-Methylmalate => 2-Methylmaleate. (R)-2-Methylmalate <=> 2-Methylmaleate + H2O (R03896, EC 4.2.1.35). Catalysed by 3-isopropylmalate/(R)-2-methylmalate dehydratase large subunit: leuC_1, leuC_2; 3-isopropylmalate/(R)-2-methylmalate dehydratase small subunit: leuD1_1, leuD1_2.
Step 3: 2-Methylmaleate => D-erythro-3-Methylmalate. 2-Methylmaleate + H2O <=> D-erythro-3-Methylmalate (R03898, EC 4.2.1.35). Catalysed by 3-isopropylmalate/(R)-2-methylmalate dehydratase large subunit: leuC_1, leuC_2; 3-isopropylmalate/(R)-2-methylmalate dehydratase small subunit: leuD1_1, leuD1_2.
Step 4: D-erythro-3-Methylmalate => 2-Oxobutanoate. 2-Oxobutanoate + CO2 + NADH + H+ <=> D-erythro-3-Methylmalate + NAD+ (R00994, EC 1.1.1.85). Catalysed by 3-isopropylmalate dehydrogenase: leuB.

## Further reactions
- 2-Oxoglutarate <=> L-Glutamate. L-Alanine + 2-Oxoglutarate <=> Pyruvate + L-Glutamate (R00258, EC 2.6.1.2). Catalysed by alanine-synthesizing transaminase: NCTC10697_01304.
- Links 2-Oxoglutarate + L-Phenylalanine and L-Glutamate + Phenylpyruvate. L-Phenylalanine + 2-Oxoglutarate <=> Phenylpyruvate + L-Glutamate (R00694, EC 2.6.1.1). Catalysed by aspartate aminotransferase: aspC_2 (NCTC10697_02995).
- Links 2-Oxoglutarate + L-Tyrosine and L-Glutamate + 3-(4-Hydroxyphenyl)pyruvate. L-Tyrosine + 2-Oxoglutarate <=> 3-(4-Hydroxyphenyl)pyruvate + L-Glutamate (R00734, EC 2.6.1.1). Catalysed by aspartate aminotransferase: aspC_2.
- 2-Oxoglutarate => Succinyl-CoA. 2-Oxoglutarate + CoA + NAD+ <=> Succinyl-CoA + CO2 + NADH + H+ (R08549, EC 1.2.1.105). Catalysed by 2-oxoglutarate dehydrogenase E1 component: sucA (NCTC10697_01475); dihydrolipoyl dehydrogenase: lpdG (NCTC10697_01477), lpdV (NCTC10697_02847); 2-oxoglutarate dehydrogenase E2 component (dihydrolipoamide succinyltransferase): sucB (NCTC10697_01476).
- 2-Oxoadipate => Glutaryl-CoA. 2-Oxoadipate + CoA + NAD+ <=> Glutaryl-CoA + CO2 + NADH + H+ (R01933, EC 1.2.1.-). Catalysed by dihydrolipoyl dehydrogenase: lpdG, lpdV; 2-oxoglutarate dehydrogenase E2 component (dihydrolipoamide succinyltransferase): sucB.
- 2-Oxoadipate <=> L-2-Aminoadipate. L-2-Aminoadipate + 2-Oxoglutarate <=> 2-Oxoadipate + L-Glutamate (R01939, EC 2.6.1.39). Catalysed by 2-aminoadipate transaminase: lysN (NCTC10697_02905).
- Pyruvate => Acetyl-CoA. Pyruvate + CoA + NAD+ <=> Acetyl-CoA + CO2 + NADH + H+ (R00209, EC 1.2.1.104). Catalysed by pyruvate dehydrogenase E1 component: aceE (NCTC10697_04128); dihydrolipoyl dehydrogenase: lpdG, lpdV; pyruvate dehydrogenase E2 component (dihydrolipoyllysine-residue acetyltransferase): aceF (NCTC10697_04129).
- 3-Methyl-2-oxobutanoic acid => 2-Methylpropanoyl-CoA. 3-Methyl-2-oxobutanoic acid + CoA + NAD+ <=> 2-Methylpropanoyl-CoA + CO2 + NADH + H+ (R01210, EC 1.2.1.25). Catalysed by 2-oxoisovalerate dehydrogenase E1 component subunit alpha: bkdA1 (NCTC10697_02844); 2-oxoisovalerate dehydrogenase E1 component subunit beta: bkdA2 (NCTC10697_02845); dihydrolipoyl dehydrogenase: lpdG, lpdV; 2-oxoisovalerate dehydrogenase E2 component (dihydrolipoyl transacylase): bkdB (NCTC10697_02846).
- 2-Oxobutanoate <=> (S)-2-Aminobutanoate. (S)-2-Aminobutanoate + 2-Oxoglutarate <=> 2-Oxobutanoate + L-Glutamate (R10991, EC 2.6.1.42). Catalysed by branched-chain amino acid aminotransferase: ilvE.
- (S)-3-Methyl-2-oxopentanoic acid => (S)-2-Methylbutanoyl-CoA. (S)-3-Methyl-2-oxopentanoic acid + CoA + NAD+ <=> (S)-2-Methylbutanoyl-CoA + CO2 + NADH + H+ (R03171, EC 1.2.1.25). Catalysed by 2-oxoisovalerate dehydrogenase E1 component subunit alpha: bkdA1; 2-oxoisovalerate dehydrogenase E1 component subunit beta: bkdA2; dihydrolipoyl dehydrogenase: lpdG, lpdV; 2-oxoisovalerate dehydrogenase E2 component (dihydrolipoyl transacylase): bkdB.
- Oxaloacetate <=> L-Aspartate. L-Aspartate + 2-Oxoglutarate <=> Oxaloacetate + L-Glutamate (R00355, EC 2.6.1.1). Catalysed by aspartate aminotransferase: aspC_2.
- alpha-Isopropylmalate => (2R,3S)-3-Isopropylmalate. (2R,3S)-3-Isopropylmalate <=> alpha-Isopropylmalate (R10170, EC 4.2.1.33). Catalysed by 3-isopropylmalate/(R)-2-methylmalate dehydratase large subunit: leuC_1, leuC_2; 3-isopropylmalate/(R)-2-methylmalate dehydratase small subunit: leuD1_1, leuD1_2.
- (2R,3S)-3-Isopropylmalate => 4-Methyl-2-oxopentanoate. (2R,3S)-3-Isopropylmalate + NAD+ <=> 4-Methyl-2-oxopentanoate + CO2 + NADH + H+ (R10052, EC 1.1.1.85). Catalysed by 3-isopropylmalate dehydrogenase: leuB.
- 4-Methyl-2-oxopentanoate <=> L-Leucine. L-Leucine + 2-Oxoglutarate <=> 4-Methyl-2-oxopentanoate + L-Glutamate (R01090, EC 2.6.1.42). Catalysed by branched-chain amino acid aminotransferase: ilvE.
- 4-Methyl-2-oxopentanoate => 3-Methylbutanoyl-CoA. 4-Methyl-2-oxopentanoate + CoA + NAD+ <=> 3-Methylbutanoyl-CoA + CO2 + NADH + H+ (R01651, EC 1.2.1.25). Catalysed by 2-oxoisovalerate dehydrogenase E1 component subunit alpha: bkdA1; 2-oxoisovalerate dehydrogenase E1 component subunit beta: bkdA2; dihydrolipoyl dehydrogenase: lpdG, lpdV; 2-oxoisovalerate dehydrogenase E2 component (dihydrolipoyl transacylase): bkdB.
- L-Alanine <=> Pyruvate. L-Alanine + Glyoxylate <=> Pyruvate + Glycine (R00369, EC 2.6.1.-). Catalysed by 2-aminoadipate transaminase: lysN.
- 2-(2'-Methylthio)ethylmalic acid <=> 3-(2'-Methylthio)ethylmalic acid (R08620, EC 4.2.1.170). Catalysed by 3-isopropylmalate/(R)-2-methylmalate dehydratase large subunit: leuC_1, leuC_2.
- Links 2-Oxo-5-methylthiopentanoic acid and Homomethionine. 2-Oxo-5-methylthiopentanoic acid + L-Amino acid <=> Homomethionine + 2-Oxo acid (R08622, EC 2.6.1.-). Catalysed by branched-chain amino acid aminotransferase: ilvE.
- 2-(3'-Methylthio)propylmalic acid <=> 3-(3'-Methylthio)propylmalic acid (R08624, EC 4.2.1.170). Catalysed by 3-isopropylmalate/(R)-2-methylmalate dehydratase large subunit: leuC_1, leuC_2.
- Links 2-Oxo-6-methylthiohexanoic acid and Dihomomethionine. 2-Oxo-6-methylthiohexanoic acid + L-Amino acid <=> Dihomomethionine + 2-Oxo acid (R08626, EC 2.6.1.-). Catalysed by branched-chain amino acid aminotransferase: ilvE.
- 2-(4'-Methylthio)butylmalic acid <=> 3-(4'-Methylthio)butylmalic acid (R08628, EC 4.2.1.170). Catalysed by 3-isopropylmalate/(R)-2-methylmalate dehydratase large subunit: leuC_1, leuC_2.
- 2-(5'-Methylthio)pentylmalic acid <=> 3-(5'-Methylthio)pentylmalic acid (R08634, EC 4.2.1.170). Catalysed by 3-isopropylmalate/(R)-2-methylmalate dehydratase large subunit: leuC_1, leuC_2.
- 2-(6'-Methylthio)hexylmalic acid <=> 3-(6'-Methylthio)hexylmalic acid (R08641, EC 4.2.1.170). Catalysed by 3-isopropylmalate/(R)-2-methylmalate dehydratase large subunit: leuC_1, leuC_2.
- 2-(7'-Methylthio)heptylmalic acid <=> 3-(7'-Methylthio)heptylmalic acid (R08645, EC 4.2.1.170). Catalysed by 3-isopropylmalate/(R)-2-methylmalate dehydratase large subunit: leuC_1, leuC_2.

Name of this pathway: 2-Oxocarboxylic acid metabolism - Pseudomonas taetrolens
KEGG pathway ptae01210
Class: Pathway map

2-Oxocarboxylic acids, also called 2-oxo acids and alpha-keto acids, are the most elementary set of metabolites that includes pyruvate (2-oxopropanoate), 2-oxobutanoate, oxaloacetate (2-oxosuccinate) and 2-oxoglutarate. This diagram illustrates the architecture of chain extension and modification reaction modules for 2-oxocarboxylic acids. The chain extension module RM001 is a tricarboxylic pathway where acetyl-CoA derived carbon is used to extend the chain length by one. The chain modification modules RM002 (including RM032) and RM033, together with a reductive amination step (RC00006 or RC00036), generate basic and branched-chain amino acids, respectively. The modification module RM030 is used in the biosynthesis of glucosinolates, a class of plant secondary metabolites, for conversion to oxime followed by addition of thio-glucose moiety. Furthermore, the chain extension from 2-oxoadipate to 2-oxosuberate is followed by coenzyme B biosynthesis in methonogenic archaea.

## Modules complete in this genome
- Valine/isoleucine biosynthesis, pyruvate => valine / 2-oxobutanoate => isoleucine (M00019)
- Ornithine biosynthesis, glutamate => ornithine (M00028)
- Citrate cycle, first carbon oxidation, oxaloacetate => 2-oxoglutarate (M00010)
- Citrate cycle, second carbon oxidation, 2-oxoglutarate => oxaloacetate (M00011)
- Leucine biosynthesis, 2-oxoisovalerate => 2-oxoisocaproate (M00432)
- Pyruvate oxidation, pyruvate => acetyl-CoA (M00307)

## Related pathways
- Citrate cycle (TCA cycle); Arginine biosynthesis; Alanine, aspartate and glutamate metabolism; Glycine, serine and threonine metabolism; Cysteine and methionine metabolism; Valine, leucine and isoleucine biosynthesis; Lysine biosynthesis; Lysine degradation; Pyruvate metabolism; Propanoate metabolism; Methane metabolism
